# De Novo Triacylglycerol Biosynthesis TG(18:3(6Z,9Z,12Z)/18:3(6Z,9Z,12Z)/18:3(9Z,12Z,15Z)) (SMP0090885, PW091905)

Organism: Rattus norvegicus
Category: Metabolic

## Description
A triglyceride (TG, triacylglycerol, TAG, or triacylglyceride) is an ester derived from glycerol and three fatty acids. Triglycerides are the main constituents of body fat in humans and other animals, as well as vegetable fat. They are also present in the blood to enable the bidirectional transference of adipose fat and blood glucose from the liver, and are a major component of human skin oils (Wikipedia). De novo biosynthesis of triglycerides is also known as the phosphatidic acid pathway, and it is mainly associated with the liver and adipose tissue. All membrane-localized enzymes are coloured dark green in the image. First, dihydroxyacetone phosphate (or glycerone phosphate) from glycolysis is used by the cytosolic enzyme glycerol-3-phosphate dehydrogenase [NAD(+)] to synthesize sn-glycerol 3-phosphate. Second, the mitochondrial outer membrane enzyme glycerol-3-phosphate acyltransferase esterifies an acyl-group to the sn-1 position of sn-glycerol 3-phosphate to form 1-acyl-sn-glycerol 3-phosphate (lysophosphatidic acid or LPA). The next three steps are localized to the endoplasmic reticulum membrane. The enzyme 1-acyl-sn-glycerol-3-phosphate acyltransferase converts LPA into phosphatidic acid (1,2-diacyl-sn-glycerol 3-phosphate) by esterifying an acyl-group to the sn-2 position of the glycerol backbone. Next, magnesium-dependent phosphatidate phosphatase catalyzes the conversion of phosphatidic acid into diacylglycerol. Last, the enzyme diacylglycerol O-acyltransferase synthesizes triacylglycerol from diacylglycerol and a fatty acyl-CoA.

## Proteins
Glycerol-3-phosphate dehydrogenase [NAD(+)] (Gpd1l, D3ZAP9); Glycerol-3-phosphate acyltransferase 2, mitochondrial (Gpat2, D3ZI76); 1-acylglycerol-3-phosphate O-acyltransferase 1; Lipin 2; Diacylglycerol O-acyltransferase 1 (Dgat1, Q9ERM3)

## Metabolites
Coenzyme A; DG(18:3(6Z,9Z,12Z)/18:3(6Z,9Z,12Z)/0:0); Dihydroxyacetone phosphate; Glycerol 3-phosphate; Hydrogen Ion; LPA(18:3(6Z,9Z,12Z)/0:0); NAD; NADH; PA(18:3(6Z,9Z,12Z)/18:3(6Z,9Z,12Z)); Phosphate; TG(18:3(6Z,9Z,12Z)/18:3(6Z,9Z,12Z)/18:3(9Z,12Z,15Z)); Water; alpha-Linolenoyl-CoA; gamma-Linolenoyl-CoA

## Reactions and transport
1. NADH + Dihydroxyacetone phosphate + Hydrogen Ion => NAD + Glycerol 3-phosphate; enzyme: Glycerol-3-phosphate dehydrogenase [NAD(+)], cytoplasmic (Gpd1l)
2. gamma-Linolenoyl-CoA + Glycerol 3-phosphate => Coenzyme A + LPA(18:3(6Z,9Z,12Z)/0:0); enzyme: Glycerol-3-phosphate acyltransferase 2, mitochondrial (Gpat2)
3. Transport: LPA(18:3(6Z,9Z,12Z)/0:0) [Mitochondrial Outer Membrane] => LPA(18:3(6Z,9Z,12Z)/0:0) [Endoplasmic Reticulum Membrane]
4. LPA(18:3(6Z,9Z,12Z)/0:0) + gamma-Linolenoyl-CoA => Coenzyme A + PA(18:3(6Z,9Z,12Z)/18:3(6Z,9Z,12Z)); enzyme: 1-acylglycerol-3-phosphate O-acyltransferase 1
5. Water + PA(18:3(6Z,9Z,12Z)/18:3(6Z,9Z,12Z)) => DG(18:3(6Z,9Z,12Z)/18:3(6Z,9Z,12Z)/0:0) + Phosphate; enzyme: Lipin 2
6. alpha-Linolenoyl-CoA + DG(18:3(6Z,9Z,12Z)/18:3(6Z,9Z,12Z)/0:0) => Coenzyme A + TG(18:3(6Z,9Z,12Z)/18:3(6Z,9Z,12Z)/18:3(9Z,12Z,15Z)); enzyme: Diacylglycerol O-acyltransferase (Dgat1)

## Linked pathways
Glycolysis via Dihydroxyacetone phosphate